One subsystem of Path2Models BMID000000141310, a genome-scale metabolic model of Propionibacterium acnes (strain KPA171202 / DSM 16379): 25 reactions and 48 genes.
The model assigns no subsystems; reactions are grouped by the KEGG pathway of their KEGG reaction, so a group may be only a fragment of its pathway. Arrows are two-way because the pipeline did not curate directions.

1. D-fructose-1,6-bisphosphate D-glyceraldehyde-3-phosphate-lyase (glycerone-phosphate-forming), EC 4.1.2.13
   D-fructofuranose 1,6-bisphosphate(4-) ⇌ D-glyceraldehyde 3-phosphate + glycerone phosphate  (intracellular)
   Genes: PPA2011 or PPA2024 or MetaCyc_GHO9_2139_MONOMER or MetaCyc_GHO9_2024_MONOMER or MetaCyc_GHO9_2036_MONOMER

2. 2-dehydro-3-deoxy-D-gluconate-6-phosphate D-glyceraldehyde-3-phosphate-lyase, EC 4.1.2.-, 4.1.2.14
   pyruvate + D-glyceraldehyde 3-phosphate ⇌ 2-dehydro-3-deoxy-6-phosphonato-D-gluconate(3-)  (intracellular)
   Genes: PPA0371 or PPA2133 or MetaCyc_GHO9_369_MONOMER

3. ATP:2-dehydro-3-deoxy-D-gluconate 6-phosphotransferase, EC 2.7.1.45
   H(+) + 2-dehydro-3-deoxy-6-phosphonato-D-gluconate(3-) + ADP ⇌ ATP + 2-dehydro-3-deoxy-D-gluconate  (intracellular)
   Genes: PPA0370 or PPA0883 or MetaCyc_GHO9_894_MONOMER

4. 6-Phospho-D-gluconate hydro-lyase(2-dehydro-3-deoxy-6-phospho-D-gluconate-forming), EC 4.2.1.12
   H2O + 2-dehydro-3-deoxy-6-phosphonato-D-gluconate(3-) ⇌ 6-phosphonatooxy-D-gluconate  (intracellular)

5. 6-phospho-D-gluconate:NADP+ 2-oxidoreductase (decarboxylating), EC 1.1.1.-, 1.1.1.44
   CO(2) + D-ribulose 5-phosphate(2-) + NADPH ⇌ 6-phosphonatooxy-D-gluconate + NADP(+)  (intracellular)
   Genes: PPA1629 or MetaCyc_GHO9_1646_MONOMER

6. 6-Phospho-D-glucono-1,5-lactone lactonohydrolase, EC 3.1.1.31
   H2O + 6-O-phosphono-D-glucono-1,5-lactone ⇌ H(+) + 6-phosphonatooxy-D-gluconate  (intracellular)
   Genes: PPA1565 or MetaCyc_GHO9_1584_MONOMER

7. ATP:D-Gluconate 6-phosphotransferase, EC 2.7.1.12
   H(+) + 6-phosphonatooxy-D-gluconate + ADP ⇌ ATP + D-gluconate  (intracellular)
   Genes: PPA0739 or MetaCyc_GHO9_748_MONOMER

8. D-Glucono-1,5-lactone lactonohydrolase, EC 3.1.1.17
   H2O + D-glucono-1,5-lactone ⇌ H(+) + D-gluconate  (intracellular)

9. D-glucose-6-phosphate:NADP+ 1-oxidoreductase, EC 1.1.1.49
   H(+) + 6-O-phosphono-D-glucono-1,5-lactone + NADPH ⇌ NADP(+) + beta-D-glucose 6-phosphate(2-)  (intracellular)
   Genes: PPA1563 or MetaCyc_GHO9_1582_MONOMER

10. alpha-D-Glucose 6-phosphate ketol-isomerase, EC 5.1.3.15, 5.3.1.9
   alpha-D-glucose 6-phosphate(2-) ⇌ beta-D-glucose 6-phosphate(2-)  (intracellular)
   Genes: PPA2131

11. 2-deoxy-D-ribose-5-phosphate acetaldehyde-lyase (D-glyceraldehyde-3-phosphate-forming), EC 4.1.2.4
   D-glyceraldehyde 3-phosphate + acetaldehyde ⇌ 2-deoxy-D-ribofuranose 5-phosphate(2-)  (intracellular)
   Genes: PPA1214 or PPA2045 or MetaCyc_GHO9_1229_MONOMER or MetaCyc_GHO9_2056_MONOMER

12. R02750, EC 2.7.1.15
   H(+) + 2-deoxy-D-ribofuranose 5-phosphate(2-) + ADP ⇌ ATP + Deoxyribose  (intracellular)
   Genes: PPA0018 or PPA1211

13. 2-deoxy-D-ribose 1-phosphate 1,5-phosphomutase, EC 5.4.2.7
   2-deoxy-alpha-D-ribose 1-phosphate(2-) ⇌ 2-deoxy-D-ribofuranose 5-phosphate(2-)  (intracellular)
   Genes: MetaCyc_GHO9_1741_MONOMER

14. Sedoheptulose-7-phosphate:D-glyceraldehyde-3-phosphate glycolaldehyde transferase, EC 2.2.1.1
   sedoheptulose 7-phosphate(2-) + D-glyceraldehyde 3-phosphate ⇌ D-xylulose 5-phosphate(2-) + D-ribose 5-phosphate  (intracellular)
   Genes: PPA2318 or MetaCyc_GHO9_2328_MONOMER

15. ATP:D-ribose-5-phosphate diphosphotransferase, EC 2.7.6.1
   H(+) + AMP + 5-phosphoribosyl diphosphate ⇌ ATP + D-ribose 5-phosphate  (intracellular)
   Genes: PPA0531 or MetaCyc_GHO9_533_MONOMER

16. ATP:D-ribose 5-phosphotransferase, EC 2.7.1.15
   H(+) + ADP + D-ribose 5-phosphate ⇌ ATP + beta-D-ribose  (intracellular)
   Genes: PPA0018 or PPA1211

17. D-ribose-5-phosphate aldose-ketose-isomerase, EC 5.3.1.20, 5.3.1.6
   D-ribulose 5-phosphate(2-) ⇌ D-ribose 5-phosphate  (intracellular)
   Genes: PPA1624 or PPA2324 or MetaCyc_GHO9_1641_MONOMER or MetaCyc_GHO9_2334_MONOMER

18. D-Ribose 1,5-phosphomutase, EC 5.4.2.2, 5.4.2.7
   alpha-D-ribose 1-phosphate(2-) ⇌ D-ribose 5-phosphate  (intracellular)
   Genes: PPA1105

19. D-Ribulose-5-phosphate 3-epimerase, EC 5.1.3.1
   D-xylulose 5-phosphate(2-) ⇌ D-ribulose 5-phosphate(2-)  (intracellular)
   Genes: PPA1199 or MetaCyc_GHO9_1212_MONOMER

20. D-Fructose 6-phosphate:D-glyceraldehyde-3-phosphate glycolaldehyde transferase, EC 2.2.1.1
   D-xylulose 5-phosphate(2-) + D-erythrose 4-phosphate(2-) ⇌ D-glyceraldehyde 3-phosphate + beta-D-fructofuranose 6-phosphate(2-)  (intracellular)
   Genes: PPA2318 or MetaCyc_GHO9_2328_MONOMER

21. sedoheptulose-7-phosphate:D-glyceraldehyde-3-phosphate glyceronetransferase, EC 2.2.1.2
   D-erythrose 4-phosphate(2-) + beta-D-fructofuranose 6-phosphate(2-) ⇌ sedoheptulose 7-phosphate(2-) + D-glyceraldehyde 3-phosphate  (intracellular)
   Genes: PPA0454 or MetaCyc_GHO9_452_MONOMER

22. ATP:D-fructose-6-phosphate 1-phosphotransferase, EC 2.7.1.11
   H(+) + D-fructofuranose 1,6-bisphosphate(4-) + ADP ⇌ ATP + beta-D-fructofuranose 6-phosphate(2-)  (intracellular)
   Genes: PPA0090 or PPA0143 or PPA2267 or MetaCyc_GHO9_89_MONOMER or MetaCyc_GHO9_142_MONOMER or MetaCyc_GHO9_2274_MONOMER

23. alpha-D-Glucose 6-phosphate ketol-isomerase, EC 5.3.1.9
   beta-D-fructofuranose 6-phosphate(2-) ⇌ alpha-D-glucose 6-phosphate(2-)  (intracellular)
   Genes: PPA2131 or MetaCyc_GHO9_2137_MONOMER

24. D-Fructose-1,6-bisphosphate 1-phosphohydrolase, EC 3.1.3.11
   H2O + D-fructofuranose 1,6-bisphosphate(4-) ⇌ beta-D-fructofuranose 6-phosphate(2-) + phosphate  (intracellular)
   Genes: PPA0090 or PPA0143 or PPA2267 or MetaCyc_GHO9_215_MONOMER

25. ADP:D-fructose-6-phosphate 1-phosphotransferase, EC 2.7.1.146
   H(+) + AMP + D-fructofuranose 1,6-bisphosphate(4-) ⇌ ADP + beta-D-fructofuranose 6-phosphate(2-)  (intracellular)
   Genes: PPA0090 or PPA0143 or PPA2267

Subsystem: Pentose phosphate pathway